One subsystem of EMBL GEMs Neisseria sicca FDAARGOS 260, a genome-scale metabolic model of Neisseria sicca FDAARGOS 260: 13 reactions and 17 genes.
The model file names no subsystems; reactions are grouped by the subsystem or pathway that their identifiers have in BiGG, VMH, KEGG or MetaCyc, so a group may be only a fragment of its pathway.

1. Oxoglutarate dehydrogenase (dihydrolipoamide S-succinyltransferase), EC 2.3.1.61
   CoA + S Succinyldihydrolipoamide → Succinyl-CoA + Dihydrolipoamide  (cytosol)
   Genes: WP_049224490.1

2. Succinyl-CoA synthetase (ADP-forming), EC 6.2.1.5
   ATP + CoA + Succinate ⇌ ADP + Phosphate + Succinyl-CoA  (cytosol)
   Genes: sucC and sucD

3. Fumarase, EC 4.2.1.2
   Fumarate + H2O ⇌ L-Malate  (cytosol)
   Genes: WP_080613931.1 or WP_080614441.1

4. Malate dehydrogenase, EC 1.1.1.37
   L-Malate + NAD+ ⇌ H+ + NADH + Oxaloacetate  (cytosol)
   Genes: WP_080614286.1

5. Citrate synthase, EC 2.3.3.3
   Acetyl-CoA + H2O + Oxaloacetate → Citrate + CoA + H+  (cytosol)
   Genes: WP_039405324.1

6. Aconitase, EC 4.2.1.3
   Citrate ⇌ Isocitrate  (cytosol)
   Genes: WP_080613854.1

7. Aconitase (half-reaction B, Isocitrate hydro-lyase), EC 4.2.1.3
   Cis-Aconitate + H2O ⇌ Isocitrate  (cytosol)
   Genes: WP_080613854.1

8. Isocitrate dehydrogenase (NADP), EC 1.1.1.42
   Isocitrate + NADP+ ⇌ 2-Oxoglutarate + CO2 + NADPH  (cytosol)
   Genes: WP_080613835.1

9. 2-Oxogluterate dehydrogenase, EC 2.3.1.61
   2-Oxoglutarate + CoA + NAD+ → CO2 + NADH + Succinyl-CoA  (cytosol)
   Genes: (WP_003766559.1 and WP_049224490.1 and WP_070442124.1) or (WP_003766559.1 and WP_049224490.1 and WP_080614359.1)

10. Aconitase (half-reaction A, Citrate hydro-lyase), EC 4.2.1.3
   Citrate ⇌ Cis-Aconitate + H2O  (cytosol)
   Genes: WP_080613854.1

11. Malate dehydrogenase (ubiquinone 8 as acceptor)
   L-Malate + Ubiquinone-8 → Oxaloacetate + Ubiquinol-8  (cytosol)
   Genes: WP_016686457.1

12. Malate dehydrogenase (menaquinone 8 as acceptor)
   L-Malate + Menaquinone 8 → Menaquinol 8 + Oxaloacetate  (cytosol)
   Genes: WP_016686457.1

13. Succinate dehydrogenase, EC 1.3.5.1
   FADH2 + Fumarate → FAD + Succinate  (cytosol)
   Genes: WP_002241462.1 and sdhD and sdhA and WP_080614360.1

Subsystem: Citric Acid Cycle